CoA synthesis in Lactobacillus casei casei BL23
Subsystem of AGORA 1.03 Lactobacillus casei casei BL23, a genome-scale metabolic model of Lactobacillus casei casei BL23. It holds 8 reactions and 6 genes.

- apoprotein + Coenzyme A => acyl carrier protein + proton + adenosine 3,5-bismonophosphate(4-) in the cytosol. acyl-carrier protein synthase (EC 2.7.8.7), encoded by 543734.4.peg.2596.
- 2-Dehydropantoate + proton + Nicotinamide adenine dinucleotide phosphate - reduced <=> Nicotinamide adenine dinucleotide phosphate + (R)-Pantoate in the cytosol. 2 dehydropantoate 2 reductase, encoded by 543734.4.peg.1571.
- ATP + (R)-Pantothenate => D-4-Phosphopantothenate + ADP + proton in the cytosol. Pantothenate Kinase (EC 2.7.1.33), encoded by 543734.4.peg.2045.
- D-4-Phosphopantothenate + ATP + L-cysteine => N-((R)-4-Phosphopantothenoyl)-L-cysteine + AMP + proton + Diphosphate in the cytosol. Phosphopantothenate-Cysteine Ligase (EC 6.3.2, 6.3.2.5), encoded by 543734.4.peg.1749.
- N-((R)-4-Phosphopantothenoyl)-L-cysteine + proton => carbon dioxide + Pantetheine 4-phosphate in the cytosol. Phosphopantothenoylcysteine Decarboxylase (EC 4.1.1.36), encoded by 543734.4.peg.1749.
- ATP + proton + Pantetheine 4-phosphate => Dephospho-CoA + Diphosphate in the cytosol. Phosphopantetheine Adenylyltransferase (Ec 2.7.7.3), encoded by 543734.4.peg.1454.
- ATP + Dephospho-CoA => ADP + Coenzyme A + proton in the cytosol. Dephospho Coenzyme A Kinase (EC 2.7.1.24), encoded by 543734.4.peg.1830.
- D-4-Phosphopantothenate + CTP + L-cysteine => N-((R)-4-Phosphopantothenoyl)-L-cysteine + CMP + proton + Diphosphate in the cytosol. (R)-4-Phosphopantothenate:L-Cysteine Ligase Ec:6.3.2.5, encoded by 543734.4.peg.1749.

Genes: 543734.4.peg.2596, 543734.4.peg.1830, 543734.4.peg.1571, 543734.4.peg.2045, 543734.4.peg.1749, 543734.4.peg.1454